Cardiolipin Biosynthesis CL(i-14:0/18:2(9Z,11Z)/i-22:0/i-22:0) (SMP0324250)

Organism: Mus musculus
Category: Metabolite Pathway / Metabolic

Summary:
Cardiolipin (CL) is an important component of the inner mitochondrial membrane where it constitutes about 20% of the total lipid composition. It is essential for the optimal function of numerous enzymes that are involved in mitochondrial energy metabolism (Wikipedia). Cardiolipin biosynthesis occurs mainly in the mitochondria, but there also exists an alternative synthesis route for CDP-diacylglycerol that takes place in the endoplasmic reticulum. This second route may supplement this pathway. All membrane-localized enzymes are coloured dark green in the image. First, dihydroxyacetone phosphate (or glycerone phosphate) from glycolysis is used by the cytosolic enzyme glycerol-3-phosphate dehydrogenase [NAD(+)] to synthesize sn-glycerol 3-phosphate. Second, the mitochondrial outer membrane enzyme glycerol-3-phosphate acyltransferase esterifies an acyl-group to the sn-1 position of sn-glycerol 3-phosphate to form 1-acyl-sn-glycerol 3-phosphate (lysophosphatidic acid or LPA). Third, the enzyme 1-acyl-sn-glycerol-3-phosphate acyltransferase converts LPA into phosphatidic acid (PA or 1,2-diacyl-sn-glycerol 3-phosphate) by esterifying an acyl-group to the sn-2 position of the glycerol backbone. PA is then transferred to the inner mitochondrial membrane to continue cardiolipin synthesis. Fourth, magnesium-dependent phosphatidate cytidylyltransferase catalyzes the conversion of PA into CDP-diacylglycerol. Fifth, CDP-diacylglycerol--glycerol-3-phosphate 3-phosphatidyltransferase synthesizes phosphatidylglycerophosphate (PGP). Sixth, phosphatidylglycerophosphatase and protein-tyrosine phosphatase dephosphorylates PGP to form phosphatidylglycerol (PG). Last, cardiolipin synthase catalyzes the synthesis of cardiolipin by transferring a phosphatidyl group from a second CDP-diacylglycerol to PG. It requires a divalent metal cation cofactor.

References:
PMID 3027100, PMID 3755721, PMID 3015943, PMID 1721057, PMID 16682971, PMID 16141072